Organism: Saccharomyces cerevisiae S288C
Source: YMDB

Reactions of these enzymes among the pathway's metabolites
1. PA(16:1(11Z)/16:1(9Z)) + Hydrogen Ion + Cytidine triphosphate => Pyrophosphate + CDP-DG(16:1(11Z)/16:1(9Z)); enzyme: Phosphatidate cytidylyltransferase (CDS1), Phosphatidate cytidylyltransferase, mitochondrial (TAM41)
2. CDP-DG(16:1(11Z)/16:1(9Z)) + Glycerol 3-phosphate => PGP(16:1(11Z)/16:1(9Z)) + Hydrogen Ion + Cytidine monophosphate; enzyme: CDP-diacylglycerol--glycerol-3-phosphate 3-phosphatidyltransferase (PGS1)
3. PGP(16:1(11Z)/16:1(9Z)) + Water => Phosphate + PG(16:1(11Z)/16:1(9Z)); enzyme: Phosphatidylglycerophosphatase GEP4, mitochondrial (GEP4)
4. PG(16:1(11Z)/16:1(9Z)) + CDP-DG(20:0/20:1(11Z)) => Cytidine monophosphate + Hydrogen Ion + CL(16:1(11Z)/16:1(9Z)/20:0/20:1(11Z)); enzyme: Cardiolipin synthase (CRD1)
5. CL(16:1(11Z)/16:1(9Z)/20:0/20:1(11Z)) => 1-MLCL(0:0/16:0/16:0/16:0); enzyme: Cld1p (N1P9W4)
6. 2-MLCL(16:0/16:0/16:0/0:0) => CL(16:1(11Z)/16:1(9Z)/20:0/20:1(11Z)); enzyme: Taz1p (N1NWI7)

Proteins
Probable 1-acyl-sn-glycerol-3-phosphate acyltransferase (SLC1, YDL052C, P33333); Glycerol-3-phosphate O-acyltransferase 1 (GPT1, YBL011W, P32784); Glycerol-3-phosphate O-acyltransferase 2 (GPT2, YKR067W, P36148); Lysophospholipid acyltransferase (ALE1, YOR175C, Q08548); CDP-diacylglycerol--glycerol-3-phosphate 3-phosphatidyltransferase (PGS1, YCL004W, P25578); Phosphatidate cytidylyltransferase (CDS1, YBR029C, P38221); Cardiolipin synthase (CRD1, YDL142C, Q07560); Lipase 5 (TGL5, YOR081C, Q12043); Lipase 4 (TGL4, YKR089C, P36165); Phosphatidylglycerophosphatase GEP4, mitochondrial (GEP4, YHR100C, P38812); Taz1p (N1NWI7); Cld1p (N1P9W4); Mitochondrial distribution and morphology protein 35 (MDM35, YKL053C-A, O60200); Mitochondrial distribution and morphology protein 10 (MDM10, YAL010C, P18409); Maintenance of mitochondrial morphology protein 1 (MMM1, YLL006W, P41800); Mitochondrial distribution and morphology protein 34 (MDM34, YGL219C, P53083); Phosphatidate cytidylyltransferase, mitochondrial (TAM41, YGR046W, P53230); Protein UPS1, mitochondrial (UPS1, YLR193C, Q05776); Lysophosphatidic acid:oleoyl-CoA acyltransferase 1 (LOA1, YPR139C, Q06508); Mitochondrial distribution and morphology protein 12 (MDM12, YOL009C, Q92328)

Metabolites
Coenzyme A; Glycerol 3-phosphate; Pyrophosphate; LPA(16:0/0:0); Cytidine triphosphate; Palmityl-CoA; Dihydroxyacetone phosphate; Cytidine monophosphate; NADPH; NADP; hexadec-2-enoyl-CoA; palmitoyl-CoA; hydron; water; phosphate; PA(16:0/16:1(9Z)); CL(16:1(11Z)/16:1(9Z)/20:0/20:1(11Z)); 1-MLCL(0:0/16:0/16:0/16:0); 2-MLCL(16:0/16:0/16:0/0:0); CDP-DG(16:1(11Z)/16:1(9Z)); CDP-DG(20:0/20:1(11Z)); PA(16:1(11Z)/16:1(9Z)); PGP(16:1(11Z)/16:1(9Z)); PG(16:1(11Z)/16:1(9Z)); Glycerone phosphate

Pathway: Cardiolipin Biosynthesis CL(16:1(11Z)/16:1(9Z)/20:0/20:1(11Z)) (PW012728)